Vitamin B2 metabolism in Escherichia coli O157 H7 str 2149
Subsystem of AGORA2 Escherichia coli O157 H7 str 2149, a genome-scale metabolic model of Escherichia coli O157 H7 str 2149, version 2.01. It holds 13 reactions and 12 genes.

1. 3,4-Dihydroxy-2-butanone-4-phosphate synthase (DB4PS), EC 4.1.99.12
   D-ribulose 5-phosphate(2-) -> 3,4-dihydroxy-2-butanone 4-phosphate + Formate + proton  (cytosol)
   Genes: A4C44_RS14830 and A4C44_RS04005

2. riboflavin synthase (RBFSa), EC 2.5.1.9
   4-(1-D-Ribitylamino)-5-aminouracil + 3,4-dihydroxy-2-butanone 4-phosphate -> 6,7-Dimethyl-8-(1-D-ribityl)lumazine + 2 Water + hydrogenphosphate  (cytosol)
   Genes: A4C44_RS21555

3. riboflavin synthase (RBFSb), EC 2.5.1.9
   2 6,7-Dimethyl-8-(1-D-ribityl)lumazine -> 4-(1-D-Ribitylamino)-5-aminouracil + Riboflavin  (cytosol)
   Genes: A4C44_RS12435

4. Riboflavin Kinase (RBFK), EC 2.7.1.26
   ATP + Riboflavin -> ADP + FMN + proton  (cytosol)
   Genes: A4C44_RS23825 and A4C44_RS23825

5. FMN Adenylyltransferase (FMNAT), EC 2.7.7.2
   ATP + FMN + proton -> Flavin adenine dinucleotide oxidized + Diphosphate  (cytosol)
   Genes: A4C44_RS23825 and A4C44_RS23825

6. FMN reductase (FMNRx), EC 1.5.1.29
   FMN + proton + Nicotinamide adenine dinucleotide - reduced -> Reduced FMN + Nicotinamide adenine dinucleotide  (cytosol)
   Genes: A4C44_RS18695

7. Ferroxidase (FERO), EC 1.16.3.1
   4 Fe2+ + 4 proton + O2 -> 4 Fe3+ + 2 Water  (cytosol)
   Genes: A4C44_RS19370

8. GTP cyclohydrolase II (GTPCII), EC 3.5.4.25
   GTP + 3 Water -> 2,5-Diamino-6-hydroxy-4-(5-phosphoribosylamino)-pyrimidine + Formate + 2 proton + Diphosphate  (cytosol)
   Genes: A4C44_RS14830

9. diaminohydroxyphosphoribosylaminopyrimidine deaminase (DHPPDA), EC 3.5.4.26
   2,5-Diamino-6-hydroxy-4-(5-phosphoribosylamino)-pyrimidine + Water + proton -> 5-Amino-6-(5-phosphoribosylamino)uracil + Ammonium  (cytosol)
   Genes: A4C44_RS21560 and A4C44_RS21560

10. 5-amino-6-(5-phosphoribosylamino)uracil reductase (APRAUR), EC 1.1.1.193
   5-Amino-6-(5-phosphoribosylamino)uracil + proton + Nicotinamide adenine dinucleotide phosphate - reduced -> 5-Amino-6-(5-phosphoribitylamino)uracil + Nicotinamide adenine dinucleotide phosphate  (cytosol)
   Genes: A4C44_RS21560

11. pyrimidine phosphatase (PMDPHT), EC 3.1.3.-
   5-Amino-6-(5-phosphoribitylamino)uracil + Water -> 4-(1-D-Ribitylamino)-5-aminouracil + hydrogenphosphate  (cytosol)

12. GTP diphosphokinase (GTPDPK), EC 2.7.6.5
   ATP + GTP -> AMP + Guanosine 3-diphosphate 5-triphosphate + proton  (cytosol)
   Genes: A4C44_RS05500 or A4C44_RS00820

13. 5-Nucleotidase (dTMP) (NTD5_a), EC 3.1.3.35, 3.1.3.5, 3.1.3.89
   Water + NMN -> hydrogenphosphate + N-Ribosylnicotinamide  (cytosol)
   Genes: A4C44_RS21220 or A4C44_RS25730